1640515.0 (lanl/friendlyNets): Glycine, serine and threonine metabolism
Organism: Candidatus Sysuimicrobiota bacterium CSP1-3
18 reactions and 20 genes.
The model file names no subsystems; reactions are grouped by the subsystem or pathway that their identifiers have in BiGG, VMH, KEGG or MetaCyc, so a group may be only a fragment of its pathway.

reaction | equation | compartment | EC | gene rule | PMID
rxn00337_c0: ATP:L-aspartate 4-phosphotransferase | ATP + L-Aspartate <=> 4-Phospho-L-aspartate + ADP | cytosol | 2.7.2.4 | KRT76541.1 | -
rxn01643_c0: L-Aspartate-4-semialdehyde:NADP+ oxidoreductase (phosphorylating) | NADPH + H+ + 4-Phospho-L-aspartate => NADP + Phosphate + L-Aspartate4-semialdehyde | cytosol | 1.2.1.11 | KRT76540.1 | -
rxn01301_c0: L-Homoserine:NAD+ oxidoreductase | L-Homoserine + NAD <=> NADH + H+ + L-Aspartate4-semialdehyde | cytosol | 1.1.1.3 | KRT75680.1 | -
rxn01302_c0: L-Homoserine:NADP+ oxidoreductase | NADP + L-Homoserine <=> NADPH + H+ + L-Aspartate4-semialdehyde | cytosol | 1.1.1.3 | KRT75680.1 | -
rxn00433_c0: Sarcosine:oxygen oxidoreductase (demethylating) | O2 + Sarcosine + H2O => H2O2 + Formaldehyde + Glycine | cytosol | 1.5.3.1 | KRT77404.1 | -
rxn06377_c0: glycine:lipoylprotein oxidoreductase (decarboxylating and acceptor-aminomethylating) | Lipoylprotein + Glycine + H+ => S-Aminomethyldihydrolipoylprotein + CO2 | cytosol | 1.4.4.2 | KRT77340.1 or KRT77339.1 | -
rxn06600_c0: S-aminomethyldihydrolipoylprotein:(6S)-tetrahydrofolate aminomethyltransferase (ammonia-forming) | Tetrahydrofolate + S-Aminomethyldihydrolipoylprotein => Dihydrolipolprotein + NH3 + 5-10-Methylenetetrahydrofolate | cytosol | 2.1.2.10 | KRT77338.1 and KRT77337.1 | -
rxn00541_c0: L-threonine acetaldehyde-lyase (glycine-forming) | L-Threonine <=> Glycine + Acetaldehyde | cytosol | 4.1.2.5 | KRT76876.1 | -
rxn04142_c0: L-Allothreonine acetaldehyde-lyase | L-Allothreonine <=> Glycine + Acetaldehyde | cytosol | 4.1.2.48, 4.1.2.49, 4.1.2.5 | KRT76876.1 | -
rxn00274_c0: Acetyl-CoA:glycine C-acetyltransferase | Acetyl-CoA + Glycine => CoA + L-2-Amino-acetoacetate | cytosol | 2.3.1.29 | KRT76640.1 | -
rxn01068_c0: L-Threonine:NAD+ oxidoreductase | NAD + L-Threonine <=> L-2-Amino-acetoacetate + NADH + H+ | cytosol | 1.1.1.103 | KRT77061.1 or KRT76641.1 | -
rxn00599_c0: Succinyl-CoA:glycine C-succinyl-transferase(decarboxylating) | Glycine + H+ + Succinyl-CoA => CoA + CO2 + 5-Aminolevulinate | cytosol | 2.3.1.37 | - | -
rxn01300_c0: ATP:L-homoserine O-phosphotransferase | ATP + L-Homoserine => O-Phospho-L-homoserine + ADP + H+ | cytosol | 2.7.1.39 | KRT76740.1 | -
rxn01069_c0: O-phospho-L-homoserine phosphate-lyase (adding water;L-threonine-forming) | H2O + O-Phospho-L-homoserine => Phosphate + L-Threonine | cytosol | 4.2.3.1, 4.2.99.2 | KRT76231.1 | -
rxn01101_c0: 3-Phospho-D-glycerate:NAD+ 2-oxidoreductase | NAD + 3-Phosphoglycerate <=> 3-Phosphonooxypyruvate + NADH + H+ | cytosol | 1.1.1.95 | KRT77699.1 or KRT77661.1 | -
rxn00742_c0: L-cystathionine cysteine-lyase (deaminating; 2-oxobutanoate-forming) | H2O + Cystathionine => 2-Oxobutyrate + NH3 + L-Cysteine | cytosol | 4.4.1.1 | KRT77971.1 | -
rxn10770_c0: choline dehydrogenase | NAD + Choline <=> Betaine aldehyde + NADH + H+ | cytosol | 1.1.1.1 | KRT76881.1 or KRT77691.1 | -
rxn15167_c0: L-serine hydro-lyase (adding homocysteine; L-cystathionine-forming) | L-Serine + Homocysteine <=> (2R)-2-azaniumyl-4-{[(2R)-2-azaniumyl-2-carboxylatoethyl]sulfanyl}butanoate + H2O | cytosol | 4.2.1.22 | KRT77973.1 | -

Genes: KRT76541.1, KRT77404.1, KRT75680.1, KRT76540.1, KRT76740.1, KRT76231.1, KRT77340.1, KRT77339.1, KRT77699.1, KRT77661.1, KRT77338.1, KRT77337.1, KRT77061.1, KRT76641.1, KRT77971.1, KRT76876.1, KRT76881.1, KRT77691.1, KRT76640.1, KRT77973.1